# Ascorbate and aldarate metabolism - Enterobacter sp. JBIWA008
KEGG pathway env00053
Organism: Enterobacter sp. JBIWA008 (Prokaryotes > Bacteria > Enterobacteria > Enterobacter)
Derived from the reference map by orthology, which does not show that the pathway is active here.
Only part of this genome's gene assignments is listed here.
Class: Metabolism > Carbohydrate metabolism

[Reactions]
UDP-glucose => UDP-glucuronate. UDP-glucose + H2O + 2 NAD+ <=> UDP-glucuronate + 2 NADH + 2 H+ (R00286, EC 1.1.1.22). Catalysed by UDPglucose 6-dehydrogenase: ugd (KGP24_14910).
Ascorbate => L-Ascorbate 6-phosphate. Protein N(pi)-phospho-L-histidine + Ascorbate <=> Protein histidine + L-Ascorbate 6-phosphate (R07671, EC 2.7.1.194). Catalysed by ascorbate PTS system EIIC component: KGP24_16060.
L-Ribulose 5-phosphate <=> D-Xylulose 5-phosphate (R05850, EC 5.1.3.4). Catalysed by L-ribulose-5-phosphate 4-epimerase: araD (KGP24_03655).
5-Dehydro-4-deoxy-D-glucarate <=> 2-Hydroxy-3-oxopropanoate + Pyruvate. 5-Dehydro-4-deoxy-D-glucarate <=> Pyruvate + 2-Hydroxy-3-oxopropanoate (R02754, EC 4.1.2.20). Catalysed by 2-dehydro-3-deoxyglucarate aldolase: garL (KGP24_20400).
2-Hydroxy-3-oxopropanoate + Pyruvate <=> 2-Dehydro-3-deoxy-D-glucarate (R03277, EC 4.1.2.20). Catalysed by 2-dehydro-3-deoxyglucarate aldolase: garL.
D-Galactarate <=> 5-Dehydro-4-deoxy-D-glucarate. D-Galactarate <=> 5-Dehydro-4-deoxy-D-glucarate + H2O (R05608, EC 4.2.1.42). Catalysed by galactarate dehydratase: garD (KGP24_20405).

[Modules complete in this genome]
UDP-GlcA/GalA biosynthesis, UDP-Glc => UDP-GlcA => UDP-GalA (M00999)
